Biosynthesis of nucleotide sugars - Lentzea sp. JNUCC 0626
KEGG pathway lent01250
Organism: Lentzea sp. JNUCC 0626 (Prokaryotes > Bacteria > Actinomycetota > Lentzea)
Projected from a reference pathway through KEGG orthologs, so not all of it need apply to this organism.
Only part of this genome's gene assignments is listed here.
Class: Pathway map

UDP-GlcNAc biosynthesis, prokaryotes, Fru-6P => UDP-GlcNAc (module M00909, complete in this genome)
1. D-Fructose 6-phosphate => D-Glucosamine 6-phosphate. L-Glutamine + D-Fructose 6-phosphate <=> L-Glutamate + D-Glucosamine 6-phosphate (R00768, EC 2.6.1.16). Catalysed by glutamine---fructose-6-phosphate transaminase (isomerizing): glmS (JNUCC0626_37215).
2. D-Glucosamine 6-phosphate => alpha-D-Glucosamine 1-phosphate. Reaction R02060.
3. alpha-D-Glucosamine 1-phosphate => N-Acetyl-alpha-D-glucosamine 1-phosphate. Acetyl-CoA + alpha-D-Glucosamine 1-phosphate <=> CoA + N-Acetyl-alpha-D-glucosamine 1-phosphate (R05332, EC 2.3.1.157). Catalysed by bifunctional UDP-N-acetylglucosamine pyrophosphorylase / glucosamine-1-phosphate N-acetyltransferase: glmU (JNUCC0626_29300).
4. N-Acetyl-alpha-D-glucosamine 1-phosphate => UDP-N-acetyl-alpha-D-glucosamine. UTP + N-Acetyl-alpha-D-glucosamine 1-phosphate <=> Diphosphate + UDP-N-acetyl-alpha-D-glucosamine (R00416, EC 2.7.7.23). Catalysed by bifunctional UDP-N-acetylglucosamine pyrophosphorylase / glucosamine-1-phosphate N-acetyltransferase: glmU.

Modules complete in this genome
- UDP-GlcNAc biosynthesis, prokaryotes, Fru-6P => UDP-GlcNAc (M00909)
- UDP-MurNAc biosynthesis, Fru-6P => UDP-MurNAc (M00995)
